Vitamins and Cofactor Biosynthesis in an organism or community that the file does not name
Subsystem of SRR9220700.asm1 (Gibbons-Lab/2021_microbiome_course_data), a genome-scale metabolic model of an organism or community that the file does not name. It holds 5 reactions and 2 genes.
The model file names no subsystems; reactions are grouped by the subsystem or pathway that their identifiers have in BiGG, VMH, KEGG or MetaCyc, so a group may be only a fragment of its pathway.

- 4-Amino-5-hydroxymethyl-2-methylpyrimidine + CTP -> 4-Amino-2-methyl-5-phosphomethylpyrimidine + CDP + H+ in the cytosol. Hydroxymethylpyrimidine kinase (CTP), encoded by k141_37_51. MetaNetX MNXR143165.
- 4-Amino-5-hydroxymethyl-2-methylpyrimidine + UTP -> 4-Amino-2-methyl-5-phosphomethylpyrimidine + H+ + UDP in the cytosol. Hydroxymethylpyrimidine kinase (UTP), encoded by k141_37_51. MetaNetX MNXR143166.
- 4-Amino-5-hydroxymethyl-2-methylpyrimidine + GTP -> 4-Amino-2-methyl-5-phosphomethylpyrimidine + GDP + H+ in the cytosol. Hydroxymethylpyrimidine kinase (GTP), encoded by k141_37_51. MetaNetX MNXR143167.
- D-4'-Phosphopantothenate + CTP + L-Cysteine -> N-((R)-4-Phosphopantothenoyl)-L-cysteine + CDP + H+ + Phosphate in the cytosol. Phosphopantothenate-cysteine ligase (EC 6.3.2.5), encoded by k141_32_4. MetaNetX MNXR103118.
- FADH2 + H+ + 5,10-Methylenetetrahydrofolate -> 5-Methyltetrahydrofolate + FAD in the cytosol. 5,10-methylenetetrahydrofolate reductase (FADH2) (EC 1.7.99.5), no gene assigned. MetaNetX MNXR101753.

Genes: k141_37_51, k141_32_4